TBhypo3765 (celawson87/reverseEcology): Pyruvate metabolism
Organism: an organism or community that the file does not name
3 reactions and 3 genes.
The model file names no subsystems; reactions are grouped by the subsystem or pathway that their identifiers have in BiGG, VMH, KEGG or MetaCyc, so a group may be only a fragment of its pathway.

- H2O + (R)-S-Lactoylglutathione -> GSH + H+ + D-Lactate in the cytosol. S-(2-Hydroxyacyl)glutathione hydrolase (EC 3.1.2.6), encoded by TBhypo3765_CDS_2268.
- 2 Cytochrome c3+ + L-Lactate <-> Pyruvate + 2 H+ + 2 Cytochrome c2+ in the cytosol. (S)-Lactate:ferricytochrome-c 2-oxidoreductase (EC 1.1.2.3), encoded by TBhypo3765_CDS_2463.
- H2O + ATP + Pyruvate -> Phosphate + AMP + Phosphoenolpyruvate + H+ in the cytosol. ATP:pyruvate,water phosphotransferase (EC 2.7.9.2), encoded by TBhypo3765_CDS_521.

Genes: TBhypo3765_CDS_2268, TBhypo3765_CDS_521, TBhypo3765_CDS_2463